One subsystem of BiGGr 562_28729, a genome-scale metabolic model of Escherichia coli (genome 562.28729): 3 reactions and 2 genes.
The model file names no subsystems; reactions are grouped by the subsystem or pathway that their identifiers have in BiGG, VMH, KEGG or MetaCyc, so a group may be only a fragment of its pathway.

1. guanylate cyclase, EC 4.6.1.1, 4.6.1.2
   GTP(4-) -> 3',5'-cyclic GMP(1-) + diphosphate(3-)  (cytosol)

2. guanosine-5'-triphosphate,3'-diphosphate diphosphatase, EC 3.6.1.11, 3.6.1.40
   guanosine 3'-diphosphate 5'-triphosphate(7-) + H2O -> hydron + phosphate + guanosine 3',5'-bis(diphosphate)(6-)  (cytosol)
   Genes: BAIKNLFN_00597

3. guanine deaminase, EC 3.5.4.3
   guanine + H2O + hydron -> ammonium + 7H-xanthine  (cytosol)
   Genes: BAIKNLFN_05280

Genes: BAIKNLFN_05280, BAIKNLFN_00597

Subsystem: Purine metabolism